One subsystem of AGORA2 Salmonella enterica subsp enterica serovar Senftenberg str SS209, a genome-scale metabolic model of Salmonella enterica subsp enterica serovar Senftenberg str SS209, version 2.01: 12 reactions and 18 genes.

1. D-Glutamate hydro-lyase (cyclizing)
   D-Glutamate ⇌ 5-Oxo-D-proline + H2O  (cytosol)
   Genes: SS209_RS28420

2. glutamate racemase, EC 5.1.1.3
   D-Glutamate ⇌ L-glutamate  (cytosol)
   Genes: 1147753.3.26.peg

3. L-Alanine Transaminase, EC 2.6.1.2
   2-Oxoglutarate + L-alanine ⇌ L-glutamate + Pyruvate  (cytosol)
   Genes: 1147753.3.3348.peg

4. ATP:L-glutamate 1-phosphotransferase
   ATP + L-glutamate + H+ ⇌ ADP + L-Glutamyl 1-phosphate  (cytosol)
   Genes: WP_000111274.1 or SS209_RS19730

5. Glutamine Synthetase, EC 6.3.1.2
   ATP + L-glutamate + Ammonium → ADP + L-glutamine + H+ + phosphate  (cytosol)
   Genes: 1147753.3.2622_18.peg

6. glutaminase, EC 1.4.1.13, 1.4.7.1, 3.5.1.2, 3.5.1.38, 4.3.3.6, 6.3.4.2, 6.3.5.2, 6.3.5.4, 6.3.5.5
   L-glutamine + H2O → L-glutamate + Ammonium  (cytosol)
   Genes: 1147753.3.880.peg

7. Glutamate Decarboxylase, EC 4.1.1.15
   L-glutamate + H+ → 4-Aminobutanoate + CO2  (cytosol)
   Genes: WP_000978689.1 or WP_001278580.1

8. 4-aminobutyrate transaminase, EC 2.6.1.19
   4-Aminobutanoate + 2-Oxoglutarate → L-glutamate + Succinic semialdehyde  (cytosol)
   Genes: SS209_RS21590

9. L-Glutamate:NADP+ oxidoreductase (transaminating), EC 1.4.1.13
   2 L-glutamate + NADP+ ⇌ 2-Oxoglutarate + L-glutamine + H+ + NADPH  (cytosol)
   Genes: SS209_RS26535 and (SS209_RS28470 or SS209_RS26540 or SS209_RS25125)

10. glutamate synthase (NADH2), EC 1.4.1.13
   2-Oxoglutarate + L-glutamine + H+ + NADH → 2 L-glutamate + NAD+  (cytosol)
   Genes: 1147753.3.3932_2.peg or 1147753.3.4241_1.peg or 1147753.3.4242_2.peg

11. 1-pyrroline-5-carboxylate dehydrogenase, EC 1.5.1.12
   1-Pyrroline-5-carboxylate + 2 H2O + NAD+ → L-glutamate + H+ + NADH  (cytosol)
   Genes: SS209_RS26660

12. 1-pyrroline-5-carboxylate dehydrogenase, EC 1.5.1.12
   L-Glutamate 5-semialdehyde + H2O + NAD+ → L-glutamate + 2 H+ + NADH  (cytosol)
   Genes: SS209_RS26660

Genes: SS209_RS21590, 1147753.3.3348.peg, WP_000111274.1, SS209_RS19730, 1147753.3.2622_18.peg, WP_000978689.1, WP_001278580.1, SS209_RS28420, 1147753.3.880.peg, SS209_RS26535, SS209_RS28470, SS209_RS26540, SS209_RS25125, 1147753.3.26.peg, 1147753.3.3932_2.peg, 1147753.3.4241_1.peg, 1147753.3.4242_2.peg, SS209_RS26660

Subsystem: Glutamate metabolism